phaeogem Ectocarpus sp2 MALE: PWY-8279
Organism: Ectocarpus
28 reactions and 31 genes.

- an acetoacetyl-[acp] + NADPH + H+ → a (3R)-3-hydroxybutanoyl-[acp] + NADP+ in the cytosol. acetoacetyl-[acyl-carrier protein] reductase, encoded by (Ecto_sp2_M_contig164_4033_1) or (Ecto_sp2_M_contig5645_12300_1 and Ecto_sp2_M_contig11944_1490_1) or (Ecto_sp2_M_contig2157_6001_1) or (Ecto_sp2_M_contig644_13332_1) or (Ecto_sp2_M_contig11944_1490_1) or (Ecto_sp2_M_contig5645_12300_1) or (Ecto_sp2_M_contig1072_567_1) or (Ecto_sp2_M_contig5250_11757_1 and Ecto_sp2_M_contig164_4033_1) or (Ecto_sp2_M_contig1483_3280_1).
- a (3R)-3-hydroxybutanoyl-[acp] → H2O + a (2E)-but-2-enoyl-[acp] in the cytosol. (3R)-3-hydroxybutanoyl-[acyl-carrier-protein] hydratase, encoded by Ecto_sp2_M_contig587_12598_1.
- a (2E)-but-2-enoyl-[acp] + NADPH + H+ → a butanoyl-[acp] + NADP+ in the cytosol. crotonyl-[acyl-carrier protein] reductase (NADP), encoded by Ecto_sp2_M_contig34_8874_1.
- a butanoyl-[acp] + a malonyl-[acp] + H+ → a 3-oxohexanoyl-[acp] + CO2 + a soluble [acyl-carrier protein] in the cytosol. 3-oxo-hexanoyl-[acyl-carrier protein] synthase, encoded by (Ecto_sp2_M_contig12092_1584_1) or (Ecto_sp2_M_contig12092_1584_1 and Ecto_sp2_M_contig13201_2300_1) or (Ecto_sp2_M_contig2642_7319_1) or (Ecto_sp2_M_contig11904_1461_1 and Ecto_sp2_M_contig8779_15755_1 and Ecto_sp2_M_contig12303_1713_1 and Ecto_sp2_M_contig9151_16096_1 and Ecto_sp2_M_contig9303_16240_1) or (Ecto_sp2_M_contig5183_11658_1) or (Ecto_sp2_M_contig1036_295_1) or (Ecto_sp2_M_contig9303_16240_1 and Ecto_sp2_M_contig12303_1713_1).
- a 3-oxohexanoyl-[acp] + NADPH + H+ → a (3R)-3-hydroxyhexanoyl-[acp] + NADP+ in the cytosol. 3-hydroxyhexanoyl-[acyl-carrier protein] reductase, encoded by (Ecto_sp2_M_contig164_4033_1) or (Ecto_sp2_M_contig1072_567_1) or (Ecto_sp2_M_contig5645_12300_1) or (Ecto_sp2_M_contig2157_6001_1) or (Ecto_sp2_M_contig644_13332_1) or (Ecto_sp2_M_contig5645_12300_1 and Ecto_sp2_M_contig11944_1490_1) or (Ecto_sp2_M_contig11944_1490_1) or (Ecto_sp2_M_contig5250_11757_1 and Ecto_sp2_M_contig164_4033_1) or (Ecto_sp2_M_contig1483_3280_1).
- a (3R)-3-hydroxyhexanoyl-[acp] → a (2E)-hex-2-enoyl-[acp] + H2O in the cytosol. (3R)-3-Hydroxybutanoyl-[acyl-carrier-protein] hydro-lyase, encoded by Ecto_sp2_M_contig587_12598_1.
- a (2E)-hex-2-enoyl-[acp] + NADPH + H+ → a hexanoyl-[acp] + NADP+ in the cytosol. trans hex-2-enoyl-[acp] reductase, encoded by Ecto_sp2_M_contig34_8874_1.
- a hexanoyl-[acp] + a malonyl-[acp] + H+ → a 3-oxooctanoyl-[acp] + CO2 + a soluble [acyl-carrier protein] in the cytosol. 3-oxo-octanoyl-[acyl-carrier protein] synthase, encoded by (Ecto_sp2_M_contig12092_1584_1 and Ecto_sp2_M_contig13201_2300_1) or (Ecto_sp2_M_contig9303_16240_1 and Ecto_sp2_M_contig12303_1713_1) or (Ecto_sp2_M_contig2642_7319_1) or (Ecto_sp2_M_contig1036_295_1) or (Ecto_sp2_M_contig12092_1584_1) or (Ecto_sp2_M_contig11904_1461_1 and Ecto_sp2_M_contig8779_15755_1 and Ecto_sp2_M_contig12303_1713_1 and Ecto_sp2_M_contig9151_16096_1 and Ecto_sp2_M_contig9303_16240_1) or (Ecto_sp2_M_contig5183_11658_1).
- a 3-oxooctanoyl-[acp] + NADPH + H+ → a (3R)-3-hydroxyoctanoyl-[acp] + NADP+ in the cytosol. 3-oxo-octanoyl-[acyl-carrier protein] reductase, encoded by (Ecto_sp2_M_contig164_4033_1) or (Ecto_sp2_M_contig5645_12300_1 and Ecto_sp2_M_contig11944_1490_1) or (Ecto_sp2_M_contig11944_1490_1) or (Ecto_sp2_M_contig5645_12300_1) or (Ecto_sp2_M_contig1072_567_1) or (Ecto_sp2_M_contig5250_11757_1 and Ecto_sp2_M_contig164_4033_1) or (Ecto_sp2_M_contig2157_6001_1) or (Ecto_sp2_M_contig644_13332_1) or (Ecto_sp2_M_contig1483_3280_1).
- a (3R)-3-hydroxyoctanoyl-[acp] → a (2E)-oct-2-enoyl-[acp] + H2O in the cytosol. (3R)-3-hydroxyoctanoyl-[acyl-carrier protein] hydro-lyase (oct-2-enoyl-[acyl-carrier protein]-forming), encoded by Ecto_sp2_M_contig587_12598_1.
- a (2E)-oct-2-enoyl-[acp] + NADPH + H+ → an octanoyl-[acp] + NADP+ in the cytosol. trans oct-2-enoyl-[acyl-carrier protein] reductase, encoded by Ecto_sp2_M_contig34_8874_1.
- an octanoyl-[acp] + a malonyl-[acp] + H+ → a 3-oxodecanoyl-[acp] + CO2 + a soluble [acyl-carrier protein] in the cytosol. 3-oxo-decanoyl-[acyl-carrier protein] synthase, encoded by (Ecto_sp2_M_contig12092_1584_1 and Ecto_sp2_M_contig13201_2300_1) or (Ecto_sp2_M_contig12092_1584_1).
- a 3-oxodecanoyl-[acp] + NADPH + H+ → a (3R)-3-hydroxydecanoyl-[acp] + NADP+ in the cytosol. 3-oxo-decanoyl-[acyl-carrier protein] reductase, encoded by (Ecto_sp2_M_contig11944_1490_1) or (Ecto_sp2_M_contig5645_12300_1) or (Ecto_sp2_M_contig1072_567_1) or (Ecto_sp2_M_contig5250_11757_1 and Ecto_sp2_M_contig164_4033_1) or (Ecto_sp2_M_contig164_4033_1) or (Ecto_sp2_M_contig2157_6001_1) or (Ecto_sp2_M_contig644_13332_1) or (Ecto_sp2_M_contig5645_12300_1 and Ecto_sp2_M_contig11944_1490_1) or (Ecto_sp2_M_contig1483_3280_1).
- a (3R)-3-hydroxydecanoyl-[acp] → a (2E)-dec-2-enoyl-[acp] + H2O in the cytosol. (3R)-3-hydroxydecanoyl-[acyl-carrier protein] hydro-lyase, encoded by Ecto_sp2_M_contig587_12598_1.
- a (2E)-dec-2-enoyl-[acp] + NADPH + H+ → a decanoyl-[acp] + NADP+ in the cytosol. trans-Δ2-decenoyl-[acp]reductase, encoded by Ecto_sp2_M_contig34_8874_1.
- a decanoyl-[acp] + a malonyl-[acp] + H+ → a 3-oxododecanoyl-[acp] + CO2 + a soluble [acyl-carrier protein] in the cytosol. 3-oxo-dodecanoyl-[acyl-carrier protein] synthase, encoded by (Ecto_sp2_M_contig12092_1584_1 and Ecto_sp2_M_contig13201_2300_1) or (Ecto_sp2_M_contig12092_1584_1).
- a 3-oxododecanoyl-[acp] + NADPH + H+ → a (3R)-3-hydroxydodecanoyl-[acp] + NADP+ in the cytosol. 3-oxo-dodecanoyl-[acyl-carrier protein] reductase, encoded by (Ecto_sp2_M_contig1072_567_1) or (Ecto_sp2_M_contig11944_1490_1) or (Ecto_sp2_M_contig5645_12300_1) or (Ecto_sp2_M_contig164_4033_1) or (Ecto_sp2_M_contig5645_12300_1 and Ecto_sp2_M_contig11944_1490_1) or (Ecto_sp2_M_contig2157_6001_1) or (Ecto_sp2_M_contig644_13332_1) or (Ecto_sp2_M_contig5250_11757_1 and Ecto_sp2_M_contig164_4033_1) or (Ecto_sp2_M_contig1483_3280_1).
- a (3R)-3-hydroxydodecanoyl-[acp] → a (2E)-dodec-2-enoyl-[acp] + H2O in the cytosol. (3R)-3-Hydroxybutanoyl-[acyl-carrier-protein] hydro-lyase, encoded by Ecto_sp2_M_contig587_12598_1.
- a (2E)-dodec-2-enoyl-[acp] + NADPH + H+ → a dodecanoyl-[acp] + NADP+ in the cytosol. trans dodec-2-enoyl-[acyl-carrier protein] reductase, encoded by Ecto_sp2_M_contig34_8874_1.
- a dodecanoyl-[acp] + a malonyl-[acp] + H+ → a 3-oxotetradecanoyl-[acp] + CO2 + a soluble [acyl-carrier protein] in the cytosol. dodecanoyl-[acyl-carrier-protein]:malonyl-[acyl-carrier-protein], encoded by (Ecto_sp2_M_contig12092_1584_1 and Ecto_sp2_M_contig13201_2300_1) or (Ecto_sp2_M_contig12092_1584_1).
- a 3-oxotetradecanoyl-[acp] + NADPH + H+ → a (3R)-3-hydroxytetradecanoyl-[acp] + NADP+ in the cytosol. 3-oxo-meristoyl-[acyl-carrier protein] reductase, encoded by (Ecto_sp2_M_contig11944_1490_1) or (Ecto_sp2_M_contig5645_12300_1) or (Ecto_sp2_M_contig1072_567_1) or (Ecto_sp2_M_contig5250_11757_1 and Ecto_sp2_M_contig164_4033_1) or (Ecto_sp2_M_contig164_4033_1) or (Ecto_sp2_M_contig5645_12300_1 and Ecto_sp2_M_contig11944_1490_1) or (Ecto_sp2_M_contig2157_6001_1) or (Ecto_sp2_M_contig644_13332_1) or (Ecto_sp2_M_contig1483_3280_1).
- a (3R)-3-hydroxytetradecanoyl-[acp] → a (2E)-tetradec-2-enoyl-[acp] + H2O in the cytosol. (3R)-3-Hydroxypalmitoyl-[acyl-carrier-protein] hydro-lyase, encoded by Ecto_sp2_M_contig587_12598_1.
- a (2E)-tetradec-2-enoyl-[acp] + NADPH + H+ → a myristoyl-[acp] + NADP+ in the cytosol. trans tetradec-2-enoyl-[acyl-carrier-protein] reductase, encoded by Ecto_sp2_M_contig34_8874_1.
- a myristoyl-[acp] + a malonyl-[acp] + H+ → a soluble [acyl-carrier protein] + a 3-oxohexadecanoyl-[acp] + CO2 in the cytosol. 3-oxo-palmitoyl-[acyl-carrier protein] synthase, encoded by (Ecto_sp2_M_contig12092_1584_1 and Ecto_sp2_M_contig13201_2300_1) or (Ecto_sp2_M_contig12092_1584_1).
- a 3-oxohexadecanoyl-[acp] + NADPH + H+ → a (3R)-3-hydroxyhexadecanoyl-[acp] + NADP+ in the cytosol. 3-oxo-palmitoyl-[acyl-carrier protein] reductase, encoded by (Ecto_sp2_M_contig11944_1490_1) or (Ecto_sp2_M_contig5645_12300_1) or (Ecto_sp2_M_contig1072_567_1) or (Ecto_sp2_M_contig5250_11757_1 and Ecto_sp2_M_contig164_4033_1) or (Ecto_sp2_M_contig164_4033_1) or (Ecto_sp2_M_contig5645_12300_1 and Ecto_sp2_M_contig11944_1490_1).
- a (3R)-3-hydroxyhexadecanoyl-[acp] → H2O + a (2E)-hexadec-2-enoyl-[acp] in the cytosol. (3R)-3-hydroxypalmitoyl-[acyl-carrier protein] hydro-lyase (hexadec-2-enoyl-[acyl-carrier protein]-forming), encoded by Ecto_sp2_M_contig587_12598_1.
- a palmitoyl-[acp] + H2O → palmitate + a soluble [acyl-carrier protein] + H+ in the cytosol. fatty-acyl-ACP hydrolase, encoded by (Ecto_sp2_M_contig6875_13856_1) or (Ecto_sp2_M_contig9583_16488_1) or (Ecto_sp2_M_contig311_8349_1) or (Ecto_sp2_M_contig311_8349_1 and Ecto_sp2_M_contig9583_16488_1).
- palmitate + CoA + ATP → diphosphate + AMP + palmitoyl-CoA in the cytosol. Palmitate:CoA ligase (AMP-forming), encoded by (Ecto_sp2_M_contig648_13384_1) or (Ecto_sp2_M_contig4811_11108_1) or (Ecto_sp2_M_contig8061_15058_1) or (Ecto_sp2_M_contig5229_11722_1) or (Ecto_sp2_M_contig22805_6372_1) or (Ecto_sp2_M_contig15954_3841_1) or (Ecto_sp2_M_contig29_7881_1) or (Ecto_sp2_M_contig6109_12913_1).

Genes: Ecto_sp2_M_contig587_12598_1, Ecto_sp2_M_contig164_4033_1, Ecto_sp2_M_contig5645_12300_1, Ecto_sp2_M_contig11944_1490_1, Ecto_sp2_M_contig2157_6001_1, Ecto_sp2_M_contig644_13332_1, Ecto_sp2_M_contig1072_567_1, Ecto_sp2_M_contig5250_11757_1, Ecto_sp2_M_contig1483_3280_1, Ecto_sp2_M_contig34_8874_1, Ecto_sp2_M_contig12092_1584_1, Ecto_sp2_M_contig13201_2300_1, Ecto_sp2_M_contig2642_7319_1, Ecto_sp2_M_contig11904_1461_1, Ecto_sp2_M_contig8779_15755_1, Ecto_sp2_M_contig12303_1713_1, Ecto_sp2_M_contig9151_16096_1, Ecto_sp2_M_contig9303_16240_1, Ecto_sp2_M_contig5183_11658_1, Ecto_sp2_M_contig1036_295_1, Ecto_sp2_M_contig6875_13856_1, Ecto_sp2_M_contig9583_16488_1, Ecto_sp2_M_contig311_8349_1, Ecto_sp2_M_contig648_13384_1, Ecto_sp2_M_contig4811_11108_1, Ecto_sp2_M_contig8061_15058_1, Ecto_sp2_M_contig5229_11722_1, Ecto_sp2_M_contig22805_6372_1, Ecto_sp2_M_contig15954_3841_1, Ecto_sp2_M_contig29_7881_1, Ecto_sp2_M_contig6109_12913_1